Serinicoccus-marinus (paromita98/RECONSTRUCTION-OF-GENOME-SCALE-METABOLIC-MODEL): long-chain fatty acid activation
Organism: Serinicoccus marinus
33 reactions and 1 gene.

1. Butanoate:CoA ligase (AMP-forming), EC 6.2.1.3
   ATP + CoA + Butyrate => PPi + H+ + AMP + Butyryl-CoA  (cytosol)
   Genes: NZ_CP043808_1_2898746_2900320

2. Palmitate:CoA ligase (AMP-forming), EC 6.2.1.3
   ATP + CoA + Palmitate => PPi + H+ + AMP + Palmitoyl-CoA  (cytosol)
   Genes: NZ_CP043808_1_2898746_2900320

3. FACOAL140(ISO), EC 6.2.1.3
   ATP + CoA + fa1 => PPi + AMP + fa1coa  (cytosol)
   Genes: NZ_CP043808_1_2898746_2900320

4. FACOAL150(anteiso), EC 6.2.1.3
   ATP + CoA + fa4 => PPi + AMP + fa4coa  (cytosol)
   Genes: NZ_CP043808_1_2898746_2900320

5. FACOAL150(ISO), EC 6.2.1.3
   ATP + CoA + fa3 => PPi + AMP + fa3coa  (cytosol)
   Genes: NZ_CP043808_1_2898746_2900320

6. FACOAL160(ISO), EC 6.2.1.3
   ATP + CoA + fa6 => PPi + AMP + fa6coa  (cytosol)
   Genes: NZ_CP043808_1_2898746_2900320

7. FACOAL170(anteiso), EC 6.2.1.3
   ATP + CoA + fa12 => PPi + AMP + fa12coa  (cytosol)
   Genes: NZ_CP043808_1_2898746_2900320

8. FACOAL170(ISO), EC 6.2.1.3
   ATP + CoA + fa11 => PPi + AMP + fa11coa  (cytosol)
   Genes: NZ_CP043808_1_2898746_2900320

9. acyl-coenzyme A ligase, EC 6.2.1.3
   ATP + CoA + Myristic acid => PPi + H+ + AMP + Myristoyl-CoA  (cytosol)
   Genes: NZ_CP043808_1_2898746_2900320

10. fatty-acid-CoA ligase (decanoate transport via vectoral Co-A coupling), EC 6.2.1.3
   ATP [cytosol] + CoA [cytosol] + H+ [extracellular space] + Decanoate [extracellular space] => PPi [cytosol] + 2 H+ [cytosol] + AMP [cytosol] + Decanoyl-CoA [cytosol]
   Genes: NZ_CP043808_1_2898746_2900320

11. fatty-acid-CoA ligase (dodecanoate transport via vectoral Co-A coupling), EC 6.2.1.3
   ATP [cytosol] + CoA [cytosol] + H+ [extracellular space] + ddca [extracellular space] => PPi [cytosol] + 2 H+ [cytosol] + AMP [cytosol] + Lauroyl-CoA [cytosol]
   Genes: NZ_CP043808_1_2898746_2900320

12. fatty-acid-CoA ligase (tetradecanoate transport via vectoral Co-A coupling), EC 6.2.1.3
   ATP [cytosol] + CoA [cytosol] + H+ [extracellular space] + Myristic acid [extracellular space] => PPi [cytosol] + 2 H+ [cytosol] + AMP [cytosol] + Myristoyl-CoA [cytosol]
   Genes: NZ_CP043808_1_2898746_2900320

13. fatty-acid-CoA ligase (tetradecenoate transport via vectoral Co-A coupling), EC 6.2.1.3
   ATP [cytosol] + CoA [cytosol] + H+ [extracellular space] + tetradecenoate [extracellular space] => PPi [cytosol] + H+ [cytosol] + AMP [cytosol] + Tetradecenoyl-CoA [cytosol]
   Genes: NZ_CP043808_1_2898746_2900320

14. fatty-acid-CoA ligase (hexadecanoate transport via vectoral Co-A coupling), EC 6.2.1.3
   ATP [cytosol] + CoA [cytosol] + H+ [extracellular space] + Palmitate [extracellular space] => PPi [cytosol] + 2 H+ [cytosol] + AMP [cytosol] + Palmitoyl-CoA [cytosol]
   Genes: NZ_CP043808_1_2898746_2900320

15. fatty-acid-CoA ligase (hexadecenoate transport via vectoral Co-A coupling), EC 6.2.1.3
   ATP [cytosol] + CoA [cytosol] + H+ [extracellular space] + hexadecenoate [extracellular space] => PPi [cytosol] + H+ [cytosol] + AMP [cytosol] + Hexadecenoyl-CoA [cytosol]
   Genes: NZ_CP043808_1_2898746_2900320

16. fatty-acid-CoA ligase (octadecanoate transport via vectoral Co-A coupling), EC 6.2.1.3
   ATP [cytosol] + CoA [cytosol] + H+ [extracellular space] + ocdca [extracellular space] => PPi [cytosol] + 2 H+ [cytosol] + AMP [cytosol] + strcoa [cytosol]
   Genes: NZ_CP043808_1_2898746_2900320

17. fatty-acid-CoA ligase (octadecenoate transport via vectoral Co-A coupling), EC 6.2.1.3
   ATP [cytosol] + CoA [cytosol] + H+ [extracellular space] + octadecenoate [extracellular space] => PPi [cytosol] + H+ [cytosol] + AMP [cytosol] + Octadecenoyl-CoA [cytosol]
   Genes: NZ_CP043808_1_2898746_2900320

18. fatty-acid-CoA ligase (hexanoate transport via vectoral Co-A coupling), EC 6.2.1.3
   ATP [cytosol] + CoA [cytosol] + H+ [extracellular space] + Hexanoate [extracellular space] => PPi [cytosol] + 2 H+ [cytosol] + AMP [cytosol] + Hexanoyl-CoA [cytosol]
   Genes: NZ_CP043808_1_2898746_2900320

19. fatty-acid-CoA ligase (octanoate transport via vectoral Co-A coupling), EC 6.2.1.3
   ATP [cytosol] + CoA [cytosol] + H+ [extracellular space] + octanoate [extracellular space] => PPi [cytosol] + 2 H+ [cytosol] + AMP [cytosol] + Octanoyl-CoA [cytosol]
   Genes: NZ_CP043808_1_2898746_2900320

20. octanoyl-CoA ligase, EC 6.2.1.3
   ATP + CoA + octanoate => PPi + H+ + AMP + Octanoyl-CoA  (cytosol)
   Genes: NZ_CP043808_1_2898746_2900320

21. fatty-acid--CoA ligase (octadecynoate), EC 6.2.1.3
   ATP + CoA + octadecynoate => PPi + AMP + Octadecynoyl-CoA  (cytosol)
   Genes: NZ_CP043808_1_2898746_2900320

22. acyl-coenzyme A ligase, EC 6.2.1.3
   ATP + CoA + ocdca => PPi + H+ + AMP + strcoa  (cytosol)
   Genes: NZ_CP043808_1_2898746_2900320

23. acyl-coenzyme A ligase, EC 6.2.1.3
   ATP + CoA + ddca => PPi + H+ + AMP + Lauroyl-CoA  (cytosol)
   Genes: NZ_CP043808_1_2898746_2900320

24. fatty-acid--CoA ligase (decanoate), peroxisomal, EC 6.2.1.3
   ATP + CoA + Decanoate => PPi + H+ + AMP + Decanoyl-CoA  (cytosol)
   Genes: NZ_CP043808_1_2898746_2900320

25. fatty-acid--CoA ligase (Iso-C16:1), EC 6.2.1.3
   ATP + CoA + Fatty acid (Iso-C16:1) <=> PPi + H+ + AMP + Iso-C16:1 CoA  (cytosol)
   Genes: NZ_CP043808_1_2898746_2900320

26. fatty-acid--CoA ligase (anteiso-C17:1), EC 6.2.1.3
   ATP + CoA + Fatty acid (Anteiso-C17:1) <=> PPi + H+ + AMP + Anteiso-C17:1 CoA  (cytosol)
   Genes: NZ_CP043808_1_2898746_2900320

27. fatty-acid--CoA ligase (Iso-C17:1), EC 6.2.1.3
   ATP + CoA + Fatty acid (Iso-C17:1) <=> PPi + H+ + AMP + Iso-C17:1 CoA  (cytosol)
   Genes: NZ_CP043808_1_2898746_2900320

28. fatty-acid--CoA ligase (Iso-C14:0), EC 6.2.1.3
   ATP + CoA + fa1 => PPi + AMP + Iso-C14:0 CoA  (cytosol)
   Genes: NZ_CP043808_1_2898746_2900320

29. fatty-acid--CoA ligase (anteiso-C15:0), EC 6.2.1.3
   ATP + CoA + fa4 => PPi + AMP + Anteiso-C15:0 CoA  (cytosol)
   Genes: NZ_CP043808_1_2898746_2900320

30. fatty-acid--CoA ligase (Iso-C15:0), EC 6.2.1.3
   ATP + CoA + fa3 => PPi + AMP + Iso-C15:0 CoA  (cytosol)
   Genes: NZ_CP043808_1_2898746_2900320

31. fatty-acid--CoA ligase (Iso-C16:0), EC 6.2.1.3
   ATP + CoA + fa6 => PPi + AMP + Iso-C16:0 CoA  (cytosol)
   Genes: NZ_CP043808_1_2898746_2900320

32. fatty-acid--CoA ligase (Iso-C17:0), EC 6.2.1.3
   ATP + CoA + fa11 => PPi + AMP + Iso-C17:0 CoA  (cytosol)
   Genes: NZ_CP043808_1_2898746_2900320

33. acyl coa transferase (c18:1(c9)), EC 6.2.1.3
   ATP + CoA + Oleate => PPi + H+ + AMP + cis-octadec-9-enoyl-coa  (cytosol)
   Genes: NZ_CP043808_1_2898746_2900320